One subsystem of AGORA2 Streptococcus infantis X, a genome-scale metabolic model of Streptococcus infantis X, version 2.01: 8 reactions and 12 genes.

1. 2-Hydroxybutyrate:NAD+ Oxidoreductase, EC 1.1.1.27
   2-Hydroxybutyrate + NAD+ ⇌ 2-Oxobutanoate + H+ + NADH  (cytosol)
   Genes: HMPREF1124_RS07360 or WP_006152348.1

2. 2-Oxobutanoate formate lyase, EC 2.3.1.54
   2-Oxobutanoate + CoA → Formate + Propanoyl-CoA  (cytosol)
   Genes: HMPREF1124_RS04350

3. Phosphate acetyltransferase, EC 2.3.1.8
   phosphate + Propanoyl-CoA → CoA + Propanoyl phosphate  (cytosol)
   Genes: WP_006151744.1 or HMPREF1124_RS06750

4. Propionate kinase, EC 2.7.2.1
   ADP + Propanoyl phosphate ⇌ ATP + Propionate  (cytosol)
   Genes: HMPREF1124_RS04790 or WP_006151798.1

5. S 2 Methyl 3 oxopropanoyl CoA pyruvate carboxyltransferase
   (S)-methylmalonyl-CoA(5-) + Pyruvate ⇌ Oxaloacetate + Propanoyl-CoA  (cytosol)
   Genes: HMPREF1124_RS05705 or WP_006151454.1

6. Malonyl CoA pyruvate carboxytransferase
   Malonyl-CoA + Pyruvate ⇌ Acetyl-CoA + Oxaloacetate  (cytosol)
   Genes: WP_006151454.1 or HMPREF1124_RS05705

7. ATP:branched-chain-fatty-acid 1-phosphotransferase
   ATP + H+ + Isobutyrate, 2-Methylpropanoate ⇌ 2-Methylpropanoyl phosphate + ADP  (cytosol)
   Genes: WP_006151997.1

8. 3-Oxopropanoate:NADP+ oxidoreductase (decarboxylating, CoA-acetylating)
   CoA + 3-oxopropanoate + NADP+ ⇌ H+ + Malonyl-CoA + NADPH  (cytosol)
   Genes: HMPREF1124_RS07345 or WP_006152350.1

Genes: HMPREF1124_RS07360, WP_006152348.1, WP_006151997.1, WP_006151454.1, HMPREF1124_RS05705, HMPREF1124_RS07345, WP_006152350.1, HMPREF1124_RS04350, HMPREF1124_RS04790, WP_006151798.1, WP_006151744.1, HMPREF1124_RS06750

Subsystem: Propanoate metabolism